One subsystem of KBase model GCF_000525655.1, a genome-scale metabolic model of Corynebacterium falsenii DSM 44353: 15 reactions and 16 genes.
The model file names no subsystems; reactions are grouped by the subsystem or pathway that their identifiers have in BiGG, VMH, KEGG or MetaCyc, so a group may be only a fragment of its pathway.

reaction | equation | compartment | EC | gene rule | PMID
(S)-1-pyrroline-5-carboxylate:NAD+ oxidoreductase | 2 H2O + NAD + 1-Pyrroline-5-carboxylate <-> NADH + L-Glutamate + H+ | cytosol | 1.5.1.12 | BI88_RS02650 | -
L-glutamine:D-fructose-6-phosphate isomerase (deaminating) | L-Glutamine + D-fructose-6-phosphate <-> L-Glutamate + D-Glucosamine phosphate | cytosol | 2.6.1.16 | BI88_RS09310 | -
4-Aminobutanoate:2-oxoglutarate aminotransferase | 2-Oxoglutarate + GABA <-> L-Glutamate + 4-Oxobutanoate | cytosol | 2.6.1.19 | BI88_RS10450 and BI88_RS06790 | -
L-Glutamate:ammonia ligase (ADP-forming) | ATP + NH3 + L-Glutamate -> ADP + Phosphate + L-Glutamine + H+ | cytosol | 6.3.1.2 | BI88_RS04040 and BI88_RS03970 | -
L-Glutamine amidohydrolase | H2O + L-Glutamine -> NH3 + L-Glutamate | cytosol | 3.5.1.2, 3.5.1.38, 6.3.5.4 | BI88_RS02565 | -
L-Glutamate:NADP+ oxidoreductase (deaminating) | H2O + NADP + L-Glutamate <-> NADPH + NH3 + 2-Oxoglutarate + H+ | cytosol | 1.4.1.3, 1.4.1.4 | BI88_RS06465 | -
L-Aspartate:2-oxoglutarate aminotransferase | 2-Oxoglutarate + L-Aspartate <-> L-Glutamate + Oxaloacetate | cytosol | 2.6.1.1 | BI88_RS03355 | -
L-Glutamate:NADP+ oxidoreductase (transaminating) | NADP + 2 L-Glutamate <-> NADPH + 2-Oxoglutarate + L-Glutamine + H+ | cytosol | 1.4.1.13 | BI88_RS00475 and BI88_RS00480 | -
L-aspartate:L-glutamine amido-ligase (AMP-forming) | H2O + ATP + L-Aspartate + L-Glutamine -> PPi + AMP + L-Glutamate + 2 H+ + L-Asparagine | cytosol | 6.3.5.4 | - | -
L-Asparagine amidohydrolase | H2O + L-Asparagine -> NH3 + L-Aspartate | cytosol | 3.5.1.1, 3.5.1.38 | BI88_RS04340 | -
L-Citrulline:L-aspartate ligase (AMP-forming) | ATP + L-Aspartate + Citrulline <-> PPi + AMP + 2 H+ + L-Argininosuccinate | cytosol | 6.3.4.5 | BI88_RS04735 | -
2-(Nomega-L-arginino)succinate arginine-lyase (fumarate-forming) | L-Argininosuccinate <-> L-Arginine + Fumarate | cytosol | 4.3.2.1 | BI88_RS04740 | -
L-Aspartate ammonia-lyase | L-Aspartate <-> NH3 + Fumarate | cytosol | 3.5.1.38, 4.3.1.1 | BI88_RS05200 | -
Succinate-semialdehyde:NAD+ oxidoreductase | H2O + NAD + 4-Oxobutanoate -> NADH + Succinate + 2 H+ | cytosol | 1.2.1.16, 1.2.1.24 | BI88_RS01480 | -
L-Alanine:NAD+ oxidoreductase (deaminating) | NADH + NH3 + Pyruvate + H+ -> H2O + NAD + L-Alanine | cytosol | 1.4.1.1 | - | -

Genes: BI88_RS04740, BI88_RS09310, BI88_RS02650, BI88_RS10450, BI88_RS06790, BI88_RS01480, BI88_RS04040, BI88_RS03970, BI88_RS02565, BI88_RS06465, BI88_RS03355, BI88_RS04735, BI88_RS00475, BI88_RS00480, BI88_RS04340, BI88_RS05200

Subsystem: Alanine, aspartate and glutamate metabolism